Nitrogen metabolism in Acetivibrio cellulolyticus CD2
Subsystem of EMBL GEMs Acetivibrio cellulolyticus CD2, a genome-scale metabolic model of Acetivibrio cellulolyticus CD2. It holds 3 reactions.
The model file names no subsystems; reactions are grouped by the subsystem or pathway that their identifiers have in BiGG, VMH, KEGG or MetaCyc, so a group may be only a fragment of its pathway.

reaction | equation | compartment | EC | gene rule | PMID
NO3R2bpp: Nitrate reductase (Menaquinol-8) (periplasm) | Menaquinol 8 [cytosol] + Nitrate [periplasm] → Menaquinone 8 [cytosol] + H2O [periplasm] + Nitrite [periplasm] | several | 1.7.99.4 | - | -
NTRIR3pp: Nitrite Reductase (Ubiquinole-8, periplasm) | 3 Ubiquinol-8 [cytosol] + 2 H+ [periplasm] + Nitrite [periplasm] → 3 Ubiquinone-8 [cytosol] + 2 H2O [periplasm] + Ammonium [periplasm] | several | - | - | -
NTRIR4pp: Nitrite Reductase (Menaquinole-8, periplasm) | 3 Menaquinol 8 [cytosol] + 2 H+ [periplasm] + Nitrite [periplasm] → 3 Menaquinone 8 [cytosol] + 2 H2O [periplasm] + Ammonium [periplasm] | several | - | - | -